Novobiocin biosynthesis in Streptococcus macedonicus (strain ACA-DC 198)
Subsystem of Path2Models BMID000000141786, a genome-scale metabolic model of Streptococcus macedonicus (strain ACA-DC 198). It holds 2 reactions and 3 genes.
The model assigns no subsystems; reactions are grouped by the KEGG pathway of their KEGG reaction, so a group may be only a fragment of its pathway. Arrows are two-way because the pipeline did not curate directions.

- 2-oxoglutarate + L-tyrosine zwitterion ⇌ 3-(4-hydroxyphenyl)pyruvate + L-glutamate in the intracellular. L-tyrosine:2-oxoglutarate aminotransferase (EC 2.6.1.1, 2.6.1.5, 2.6.1.57, 2.6.1.9), encoded by SMA_0157 or SMA_1476.
- prephenate + NAD(+) ⇌ NADH(2-) + CO(2) + 3-(4-hydroxyphenyl)pyruvate in the intracellular. Prephenate:NAD+ oxidoreductase(decarboxylating) (EC 1.3.1.12, 1.3.1.43, 1.3.1.52), encoded by SMA_1279.

Genes: SMA_0157, SMA_1476, SMA_1279